Putida_base (Unsaif/metabolic_modelling_advancements): Membrane bioenergetics
Organism: an organism or community that the file does not name
3 reactions and 2 genes.
The model file names no subsystems; reactions are grouped by the subsystem or pathway that their identifiers have in BiGG, VMH, KEGG or MetaCyc, so a group may be only a fragment of its pathway.

reaction | equation | compartment | EC | gene rule | PMID
FMNRy: FMN reductase  NADPH dependent | FMN + H+ + NADPH → NADP+ + Flavin mononucleotide reduced | cytosol | - | NP_744638.1 | -
NADH4: NADH dehydrogenase  Menaquinone 7  no proton | H+ + NADH + Menaquinone 7 → NAD+ + Menaquinol 7 | cytosol | - | NP_745011.1 | -
NTR3B: Nitrate reductase | 2 H+ [cytosol] + Nitrate [cytosol] + Menaquinol 7 [cytosol] → H2O [cytosol] + Nitrite [cytosol] + 2 H+ [extracellular space] + Menaquinone 7 [cytosol] | several | - | - | -

Genes: NP_744638.1, NP_745011.1